One subsystem of SRR9220006.asm1 (Gibbons-Lab/2021_microbiome_course_data), a genome-scale metabolic model of an organism or community that the file does not name: 8 reactions and 2 genes.
The model file names no subsystems; reactions are grouped by the subsystem or pathway that their identifiers have in BiGG, VMH, KEGG or MetaCyc, so a group may be only a fragment of its pathway.

1. NADH hydratase
   H2O + NADH → (R)-NADHX  (cytosol)
   Genes: k141_33_137 (can also be spontaneous)

2. NADHX epimerase
   Adenosine 5'-(3-{5-[(2S)-5-carbamoyl-2-hydroxy-3,4-dihydropyridin-1-yl]-5-deoxy-?-D-ribofuranosyl} dihydrogen diphosphate) ⇌ (R)-NADHX  (cytosol)
   Genes: k141_10_179

3. NADH hydratase
   H2O + NADH → Adenosine 5'-(3-{5-[(2S)-5-carbamoyl-2-hydroxy-3,4-dihydropyridin-1-yl]-5-deoxy-?-D-ribofuranosyl} dihydrogen diphosphate)  (cytosol)
   Genes: k141_33_137 (can also be spontaneous)

4. NADHX dehydratase
   ADP + Adenosine 5'-(3-{5-[(2S)-5-carbamoyl-2-hydroxy-3,4-dihydropyridin-1-yl]-5-deoxy-?-D-ribofuranosyl} dihydrogen diphosphate) → AMP + H+ + NADH + Phosphate  (cytosol)
   Genes: k141_10_179

5. NADPH hydratase
   H2O + NADPH → (R)-NADPHX  (cytosol)
   Genes: k141_33_137 (can also be spontaneous)

6. NADPHX epimerase
   (R)-NADPHX ⇌ (S)-NADPHX  (cytosol)
   Genes: k141_10_179

7. NADPHX dehydratase
   ADP + (S)-NADPHX → AMP + H+ + NADPH + Phosphate  (cytosol)
   Genes: k141_10_179

8. NADPH hydratase
   H2O + NADPH → (S)-NADPHX  (cytosol)
   Genes: k141_33_137 (can also be spontaneous)

Subsystem: Metabolite Repair